Histidine metabolism in an organism or community that the file does not name
Subsystem of bacteria (arianccbasile/FBA_OLISSIPO_Winter_School), a genome-scale metabolic model of an organism or community that the file does not name. It holds 9 reactions and 10 genes.
The model file names no subsystems; reactions are grouped by the subsystem or pathway that their identifiers have in BiGG, VMH, KEGG or MetaCyc, so a group may be only a fragment of its pathway.

reaction | equation | compartment | EC | gene rule | PMID
PRMICI: 1-(5-phosphoribosyl)-5-[(5-phosphoribosylamino)methylideneamino)imidazole-4-carboxamide isomerase | 1-(5-Phosphoribosyl)-5-[(5-phosphoribosylamino)methylideneamino]imidazole-4-carboxamide ⇌ 5-[(5-phospho-1-deoxyribulos-1-ylamino)methylideneamino]-1-(5-phosphoribosyl)imidazole-4-carboxamide | cytosol | 5.3.1.16 | PROKKA_00564 | -
IG3PS: Imidazole-glycerol-3-phosphate synthase | L-Glutamine + 5-[(5-phospho-1-deoxyribulos-1-ylamino)methylideneamino]-1-(5-phosphoribosyl)imidazole-4-carboxamide → 5-Amino-1-(5-Phospho-D-ribosyl)imidazole-4-carboxamide + D-erythro-1-(Imidazol-4-yl)glycerol 3-phosphate + L-Glutamate + H+ | cytosol | 4.1.3.- | G_PROKKA_00563 and PROKKA_00565 | -
IGPDH: Imidazoleglycerol-phosphate dehydratase | D-erythro-1-(Imidazol-4-yl)glycerol 3-phosphate → H2O + 3-(Imidazol-4-yl)-2-oxopropyl phosphate | cytosol | 4.2.1.19 | PROKKA_00567 | -
HSTPT: Histidinol-phosphate transaminase | L-Glutamate + 3-(Imidazol-4-yl)-2-oxopropyl phosphate → 2-Oxoglutarate + L-Histidinol phosphate | cytosol | 2.6.1.9 | PROKKA_00572 | -
HISTP: Histidinol-phosphatase | H2O + L-Histidinol phosphate → L-Histidinol + Phosphate | cytosol | 3.1.3.15 | PROKKA_00561 | -
HISTD: Histidinol dehydrogenase | H2O + L-Histidinol + 2 NAD+ → 3 H+ + L-Histidine + 2 NADH | cytosol | 1.1.1.23 | PROKKA_00569 | -
PRPPS: Phosphoribosylpyrophosphate synthetase | ATP + Alpha-D-Ribose 5-phosphate ⇌ AMP + H+ + 5-Phospho-alpha-D-ribose 1-diphosphate | cytosol | 2.7.6.1 | PROKKA_01559 | -
ATPPRT: ATP phosphoribosyltransferase | ATP + 5-Phospho-alpha-D-ribose 1-diphosphate → Diphosphate + 1-(5-Phosphoribosyl)-ATP | cytosol | 2.4.2.17 | PROKKA_00570 | -
PRATPP: Phosphoribosyl-ATP pyrophosphatase | H2O + 1-(5-Phosphoribosyl)-ATP → H+ + Diphosphate + 1-(5-Phosphoribosyl)-AMP | cytosol | 3.6.1.31 | PROKKA_00562 | -

Genes: PROKKA_00570, PROKKA_00569, PROKKA_00561, PROKKA_00572, G_PROKKA_00563, PROKKA_00565, PROKKA_00567, PROKKA_00562, PROKKA_00564, PROKKA_01559